A KEGG organism pathway
Organism: Saccharomyces eubayanus (Eukaryotes > Fungi > Ascomycetes > Saccharomycetes)
Projected from a reference pathway through KEGG orthologs, so not all of it need apply to this organism.

Reaction sequence 1:
(1) Pyruvate => (S)-2-Acetolactate. (S)-2-Acetolactate + CO2 <=> 2 Pyruvate (R00226, EC 2.2.1.6). Catalysed by acetolactate synthase I/II/III large subunit: DI49_4197; acetolactate synthase I/III small subunit: DI49_0743.
(2) (S)-2-Acetolactate <=> 3-Hydroxy-3-methyl-2-oxobutanoic acid (R05071, EC 1.1.1.86). Catalysed by ketol-acid reductoisomerase: DI49_3855.
(3) 3-Hydroxy-3-methyl-2-oxobutanoic acid => (R)-2,3-Dihydroxy-3-methylbutanoate. (R)-2,3-Dihydroxy-3-methylbutanoate + NADP+ <=> 3-Hydroxy-3-methyl-2-oxobutanoic acid + NADPH + H+ (R04440, EC 1.1.1.86). Catalysed by ketol-acid reductoisomerase: DI49_3855.
* Alternative to steps 2-3: (S)-2-Acetolactate => (R)-2,3-Dihydroxy-3-methylbutanoate. (R)-2,3-Dihydroxy-3-methylbutanoate + NADP+ <=> (S)-2-Acetolactate + NADPH + H+ (R04439, EC 1.1.1.86). Catalysed by ketol-acid reductoisomerase: DI49_3855.
(4) (R)-2,3-Dihydroxy-3-methylbutanoate => 3-Methyl-2-oxobutanoic acid. (R)-2,3-Dihydroxy-3-methylbutanoate <=> 3-Methyl-2-oxobutanoic acid + H2O (R04441, EC 4.2.1.9). Catalysed by dihydroxy-acid dehydratase: DI49_3032.
(5) 3-Methyl-2-oxobutanoic acid <=> L-Valine. L-Valine + 2-Oxoglutarate <=> 3-Methyl-2-oxobutanoic acid + L-Glutamate (R01214, EC 2.6.1.42). Catalysed by branched-chain amino acid aminotransferase: DI49_2613, DI49_3156.
(6) New starting compound: 2-Oxobutanoate => (S)-2-Aceto-2-hydroxybutanoate. Pyruvate + 2-Oxobutanoate <=> (S)-2-Aceto-2-hydroxybutanoate + CO2 (R08648, EC 2.2.1.6). Catalysed by acetolactate synthase I/II/III large subunit: DI49_4197; acetolactate synthase I/III small subunit: DI49_0743.
(7) (S)-2-Aceto-2-hydroxybutanoate <=> (R)-3-Hydroxy-3-methyl-2-oxopentanoate (R05069, EC 1.1.1.86). Catalysed by ketol-acid reductoisomerase: DI49_3855.
(8) (R)-3-Hydroxy-3-methyl-2-oxopentanoate => (R)-2,3-Dihydroxy-3-methylpentanoate. (R)-2,3-Dihydroxy-3-methylpentanoate + NADP+ <=> (R)-3-Hydroxy-3-methyl-2-oxopentanoate + NADPH + H+ (R05068, EC 1.1.1.86). Catalysed by ketol-acid reductoisomerase: DI49_3855.
(9) (R)-2,3-Dihydroxy-3-methylpentanoate => (S)-3-Methyl-2-oxopentanoic acid. (R)-2,3-Dihydroxy-3-methylpentanoate <=> (S)-3-Methyl-2-oxopentanoic acid + H2O (R05070, EC 4.2.1.9). Catalysed by dihydroxy-acid dehydratase: DI49_3032.
(10) (S)-3-Methyl-2-oxopentanoic acid <=> L-Isoleucine. L-Isoleucine + 2-Oxoglutarate <=> (S)-3-Methyl-2-oxopentanoic acid + L-Glutamate (R02199, EC 2.6.1.42). Catalysed by branched-chain amino acid aminotransferase: DI49_2613, DI49_3156.

Reaction sequence 2 (genes listed for only part of it):
(1) L-Aspartate => 4-Phospho-L-aspartate. ATP + L-Aspartate <=> ADP + 4-Phospho-L-aspartate (R00480, EC 2.7.2.4). Catalysed by aspartate kinase: DI49_1454.
(2) 4-Phospho-L-aspartate => L-Aspartate 4-semialdehyde. L-Aspartate 4-semialdehyde + Orthophosphate + NADP+ <=> 4-Phospho-L-aspartate + NADPH + H+ (R02291, EC 1.2.1.11). Catalysed by aspartate-semialdehyde dehydrogenase: DI49_0346.
(3) L-Aspartate 4-semialdehyde => L-Homoserine. L-Homoserine + NAD+ <=> L-Aspartate 4-semialdehyde + NADH + H+ (R01773, EC 1.1.1.3). Catalysed by homoserine dehydrogenase: DI49_3148. Alternatively: L-Homoserine + NADP+ <=> L-Aspartate 4-semialdehyde + NADPH + H+ (R01775, EC 1.1.1.3). Catalysed by homoserine dehydrogenase: DI49_3148.
(4) L-Homoserine => O-Succinyl-L-homoserine. Succinyl-CoA + L-Homoserine <=> CoA + O-Succinyl-L-homoserine (R01777, EC 2.3.1.46). Catalysed by homoserine O-acetyltransferase/O-succinyltransferase: DI49_4473.
(5) O-Succinyl-L-homoserine => L-Cystathionine. O-Succinyl-L-homoserine + L-Cysteine <=> L-Cystathionine + Succinate (R03260, EC 2.5.1.48). Catalysed by cystathionine gamma-synthase: DI49_3138, DI49_3476, DI49_4007.
(6) From the product of step 3: L-Homoserine => O-Phospho-L-homoserine. ATP + L-Homoserine <=> ADP + O-Phospho-L-homoserine (R01771, EC 2.7.1.39). Catalysed by homoserine kinase: DI49_2431.
(7) O-Phospho-L-homoserine => L-Cystathionine. Reaction R13363. No gene is listed for this step.
(8) L-Cystathionine => L-Homocysteine. L-Cystathionine + H2O <=> L-Homocysteine + Ammonia + Pyruvate (R01286, EC 4.4.1.13). Catalysed by cysteine-S-conjugate beta-lyase: DI49_1719, DI49_1794.
(9) L-Homocysteine => L-Methionine. 5-Methyltetrahydropteroyltri-L-glutamate + L-Homocysteine <=> Tetrahydropteroyltri-L-glutamate + L-Methionine (R04405, EC 2.1.1.14). Catalysed by 5-methyltetrahydropteroyltriglutamate--homocysteine methyltransferase: DI49_1497.

Reaction sequence 3:
(1) 5-Phospho-alpha-D-ribose 1-diphosphate => 1-(5-Phospho-D-ribosyl)-ATP. 1-(5-Phospho-D-ribosyl)-ATP + Diphosphate <=> ATP + 5-Phospho-alpha-D-ribose 1-diphosphate (R01071, EC 2.4.2.17). Catalysed by ATP phosphoribosyltransferase: DI49_1458.
(2) 1-(5-Phospho-D-ribosyl)-ATP => Phosphoribosyl-AMP. 1-(5-Phospho-D-ribosyl)-ATP + H2O <=> Phosphoribosyl-AMP + Diphosphate (R04035, EC 3.6.1.31). Catalysed by phosphoribosyl-ATP pyrophosphohydrolase / phosphoribosyl-AMP cyclohydrolase / histidinol dehydrogenase: DI49_0725.
(3) Phosphoribosyl-AMP => 5-(5-Phospho-D-ribosylaminoformimino)-1-(5-phosphoribosyl)-imidazole-4-carboxamide. Phosphoribosyl-AMP + H2O <=> 5-(5-Phospho-D-ribosylaminoformimino)-1-(5-phosphoribosyl)-imidazole-4-carboxamide (R04037, EC 3.5.4.19). Catalysed by phosphoribosyl-ATP pyrophosphohydrolase / phosphoribosyl-AMP cyclohydrolase / histidinol dehydrogenase: DI49_0725.
(4) 5-(5-Phospho-D-ribosylaminoformimino)-1-(5-phosphoribosyl)-imidazole-4-carboxamide <=> N-(5'-Phospho-D-1'-ribulosylformimino)-5-amino-1-(5''-phospho-D-ribosyl)-4-imidazolecarboxamide (R04640, EC 5.3.1.16). Catalysed by phosphoribosylformimino-5-aminoimidazole carboxamide ribotide isomerase: DI49_2757.
(5) N-(5'-Phospho-D-1'-ribulosylformimino)-5-amino-1-(5''-phospho-D-ribosyl)-4-imidazolecarboxamide => D-erythro-1-(Imidazol-4-yl)glycerol 3-phosphate. N-(5'-Phospho-D-1'-ribulosylformimino)-5-amino-1-(5''-phospho-D-ribosyl)-4-imidazolecarboxamide + L-Glutamine <=> D-erythro-1-(Imidazol-4-yl)glycerol 3-phosphate + 1-(5'-Phosphoribosyl)-5-amino-4-imidazolecarboxamide + L-Glutamate (R04558, EC 4.3.2.10). Catalysed by imidazole glycerol-phosphate synthase: DI49_1272.
(6) D-erythro-1-(Imidazol-4-yl)glycerol 3-phosphate => 3-(Imidazol-4-yl)-2-oxopropyl phosphate. D-erythro-1-(Imidazol-4-yl)glycerol 3-phosphate <=> 3-(Imidazol-4-yl)-2-oxopropyl phosphate + H2O (R03457, EC 4.2.1.19). Catalysed by imidazoleglycerol-phosphate dehydratase: DI49_5031.
(7) 3-(Imidazol-4-yl)-2-oxopropyl phosphate => L-Histidinol phosphate. L-Histidinol phosphate + 2-Oxoglutarate <=> 3-(Imidazol-4-yl)-2-oxopropyl phosphate + L-Glutamate (R03243, EC 2.6.1.9). Catalysed by histidinol-phosphate aminotransferase: DI49_2670.
(8) L-Histidinol phosphate => L-Histidinol. L-Histidinol phosphate + H2O <=> L-Histidinol + Orthophosphate (R03013, EC 3.1.3.15). Catalysed by histidinol-phosphatase (PHP family): DI49_1682.
(9) L-Histidinol => L-Histidinal. L-Histidinol + NAD+ <=> L-Histidinal + NADH + H+ (R03012, EC 1.1.1.23). Catalysed by phosphoribosyl-ATP pyrophosphohydrolase / phosphoribosyl-AMP cyclohydrolase / histidinol dehydrogenase: DI49_0725.
(10) L-Histidinal => L-Histidine. L-Histidinal + H2O + NAD+ <=> L-Histidine + NADH + H+ (R01163, EC 1.1.1.23). Catalysed by phosphoribosyl-ATP pyrophosphohydrolase / phosphoribosyl-AMP cyclohydrolase / histidinol dehydrogenase: DI49_0725.

Reaction sequence 4:
(1) Phosphoenolpyruvate + D-Erythrose 4-phosphate => 2-Dehydro-3-deoxy-D-arabino-heptonate 7-phosphate. Phosphoenolpyruvate + D-Erythrose 4-phosphate + H2O <=> 2-Dehydro-3-deoxy-D-arabino-heptonate 7-phosphate + Orthophosphate (R01826, EC 2.5.1.54). Catalysed by 3-deoxy-7-phosphoheptulonate synthase: DI49_0233, DI49_1273.
(2) 2-Dehydro-3-deoxy-D-arabino-heptonate 7-phosphate => 3-Dehydroquinate. 2-Dehydro-3-deoxy-D-arabino-heptonate 7-phosphate <=> 3-Dehydroquinate + Orthophosphate (R03083, EC 4.2.3.4). Catalysed by pentafunctional AROM polypeptide: DI49_0321.
(3) 3-Dehydroquinate => 3-Dehydroshikimate. 3-Dehydroquinate <=> 3-Dehydroshikimate + H2O (R03084, EC 4.2.1.10). Catalysed by pentafunctional AROM polypeptide: DI49_0321.
(4) 3-Dehydroshikimate => Shikimate. Shikimate + NADP+ <=> 3-Dehydroshikimate + NADPH + H+ (R02413, EC 1.1.1.25). Catalysed by pentafunctional AROM polypeptide: DI49_0321.
(5) Shikimate => Shikimate 3-phosphate. ATP + Shikimate <=> ADP + Shikimate 3-phosphate (R02412, EC 2.7.1.71). Catalysed by pentafunctional AROM polypeptide: DI49_0321.
(6) Shikimate 3-phosphate => 5-O-(1-Carboxyvinyl)-3-phosphoshikimate. Phosphoenolpyruvate + Shikimate 3-phosphate <=> Orthophosphate + 5-O-(1-Carboxyvinyl)-3-phosphoshikimate (R03460, EC 2.5.1.19). Catalysed by pentafunctional AROM polypeptide: DI49_0321.
(7) 5-O-(1-Carboxyvinyl)-3-phosphoshikimate => Chorismate. 5-O-(1-Carboxyvinyl)-3-phosphoshikimate <=> Chorismate + Orthophosphate (R01714, EC 4.2.3.5). Catalysed by chorismate synthase: DI49_1827.

Reaction sequence 5:
(1) 2-Oxoglutarate + Acetyl-CoA => (R)-2-Hydroxybutane-1,2,4-tricarboxylate. Acetyl-CoA + H2O + 2-Oxoglutarate <=> (R)-2-Hydroxybutane-1,2,4-tricarboxylate + CoA (R00271, EC 2.3.3.14). Catalysed by homocitrate synthase: DI49_0897.
(2) (R)-2-Hydroxybutane-1,2,4-tricarboxylate => (Z)-But-1-ene-1,2,4-tricarboxylate. (R)-2-Hydroxybutane-1,2,4-tricarboxylate <=> (Z)-But-1-ene-1,2,4-tricarboxylate + H2O (R03444, EC 4.2.1.-). Catalysed by homoaconitase: DI49_2832.
(3) (Z)-But-1-ene-1,2,4-tricarboxylate => Homoisocitrate. Homoisocitrate <=> (Z)-But-1-ene-1,2,4-tricarboxylate + H2O (R04371, EC 4.2.1.36). Catalysed by homoaconitate hydratase: DI49_0416.
(4) Homoisocitrate => 2-Oxoadipate. Homoisocitrate + NAD+ <=> 2-Oxoadipate + CO2 + NADH + H+ (R01934, EC 1.1.1.87). Catalysed by homoisocitrate dehydrogenase: DI49_2692.
(5) 2-Oxoadipate <=> L-2-Aminoadipate. L-2-Aminoadipate + 2-Oxoglutarate <=> 2-Oxoadipate + L-Glutamate (R01939, EC 2.6.1.39). Catalysed by aromatic amino acid aminotransferase I / 2-aminoadipate transaminase: DI49_1777.
(6) L-2-Aminoadipate => L-2-Aminoadipate adenylate. L-2-Aminoadipate + ATP <=> L-2-Aminoadipate adenylate + Diphosphate (R03098, EC 1.2.1.95). Catalysed by L-2-aminoadipate reductase: DI49_1147.
(7) L-2-Aminoadipate adenylate => alpha-Aminoadipoyl-S-acyl enzyme. L-2-Aminoadipate adenylate + Holo-Lys2 <=> alpha-Aminoadipoyl-S-acyl enzyme + AMP (R04863, EC 1.2.1.95). Catalysed by L-2-aminoadipate reductase: DI49_1147.
(8) alpha-Aminoadipoyl-S-acyl enzyme => L-2-Aminoadipate 6-semialdehyde. alpha-Aminoadipoyl-S-acyl enzyme + NADPH + H+ <=> L-2-Aminoadipate 6-semialdehyde + Holo-Lys2 + NADP+ (R04390, EC 1.2.1.95). Catalysed by L-2-aminoadipate reductase: DI49_1147.
(9) L-2-Aminoadipate 6-semialdehyde => N6-(L-1,3-Dicarboxypropyl)-L-lysine. N6-(L-1,3-Dicarboxypropyl)-L-lysine + NADP+ + H2O <=> L-Glutamate + L-2-Aminoadipate 6-semialdehyde + NADPH + H+ (R02315, EC 1.5.1.10). Catalysed by saccharopine dehydrogenase (NADP+, L-glutamate forming): DI49_4783.
(10) N6-(L-1,3-Dicarboxypropyl)-L-lysine => L-Lysine. N6-(L-1,3-Dicarboxypropyl)-L-lysine + NAD+ + H2O <=> L-Lysine + 2-Oxoglutarate + NADH + H+ (R00715, EC 1.5.1.7). Catalysed by saccharopine dehydrogenase (NAD+, L-lysine forming): DI49_2813.

Reaction sequence 6:
(1) Chorismate => Anthranilate. Chorismate + Ammonia <=> Anthranilate + Pyruvate + H2O (R00985, EC 4.1.3.27). Catalysed by anthranilate synthase / indole-3-glycerol phosphate synthase: DI49_3173; anthranilate synthase component I: DI49_1496. Alternatively: Chorismate + L-Glutamine <=> Anthranilate + Pyruvate + L-Glutamate (R00986, EC 4.1.3.27). Catalysed by anthranilate synthase / indole-3-glycerol phosphate synthase: DI49_3173; anthranilate synthase component I: DI49_1496.
(2) Anthranilate => N-(5-Phospho-D-ribosyl)anthranilate. N-(5-Phospho-D-ribosyl)anthranilate + Diphosphate <=> Anthranilate + 5-Phospho-alpha-D-ribose 1-diphosphate (R01073, EC 2.4.2.18). Catalysed by anthranilate phosphoribosyltransferase: DI49_0532.
(3) N-(5-Phospho-D-ribosyl)anthranilate <=> 1-(2-Carboxyphenylamino)-1-deoxy-D-ribulose 5-phosphate (R03509, EC 5.3.1.24). Catalysed by phosphoribosylanthranilate isomerase: DI49_1060.
(4) 1-(2-Carboxyphenylamino)-1-deoxy-D-ribulose 5-phosphate => Indoleglycerol phosphate. 1-(2-Carboxyphenylamino)-1-deoxy-D-ribulose 5-phosphate <=> Indoleglycerol phosphate + CO2 + H2O (R03508, EC 4.1.1.48). Catalysed by anthranilate synthase / indole-3-glycerol phosphate synthase: DI49_3173.
(5) Indoleglycerol phosphate => L-Tryptophan. L-Serine + Indoleglycerol phosphate <=> L-Tryptophan + D-Glyceraldehyde 3-phosphate + H2O (R02722, EC 4.2.1.20). Catalysed by tryptophan synthase: DI49_1942.

Reaction sequence 7:
(1) Glycerone phosphate <=> D-Glyceraldehyde 3-phosphate. D-Glyceraldehyde 3-phosphate <=> Glycerone phosphate (R01015, EC 5.3.1.1). Catalysed by triosephosphate isomerase (TIM): DI49_0245.
(2) D-Glyceraldehyde 3-phosphate <=> 3-Phospho-D-glyceroyl phosphate. D-Glyceraldehyde 3-phosphate + Orthophosphate + NAD+ <=> 3-Phospho-D-glyceroyl phosphate + NADH + H+ (R01061, EC 1.2.1.12). Catalysed by glyceraldehyde 3-phosphate dehydrogenase (phosphorylating): DI49_2159, DI49_2963, DI49_3025.
(3) 3-Phospho-D-glyceroyl phosphate <=> 3-Phospho-D-glycerate. ATP + 3-Phospho-D-glycerate <=> ADP + 3-Phospho-D-glyceroyl phosphate (R01512, EC 2.7.2.3). Catalysed by phosphoglycerate kinase: DI49_0762.
(4) 3-Phospho-D-glycerate <=> 2-Phospho-D-glycerate. 2-Phospho-D-glycerate <=> 3-Phospho-D-glycerate (R01518, EC 5.4.2.11). Catalysed by 2,3-bisphosphoglycerate-dependent phosphoglycerate mutase: DI49_1033, DI49_3228.
(5) 2-Phospho-D-glycerate <=> Phosphoenolpyruvate. 2-Phospho-D-glycerate <=> Phosphoenolpyruvate + H2O (R00658, EC 4.2.1.11). Catalysed by enolase 1/2/3: DI49_2218, DI49_2577.
(6) Phosphoenolpyruvate => Pyruvate. ATP + Pyruvate <=> ADP + Phosphoenolpyruvate (R00200, EC 2.7.1.40). Catalysed by pyruvate kinase: DI49_0023, DI49_5160.

Reaction sequence 8:
(1) L-Glutamate => N-Acetyl-L-glutamate. Acetyl-CoA + L-Glutamate <=> CoA + N-Acetyl-L-glutamate (R00259, EC 2.3.1.1). Catalysed by amino-acid N-acetyltransferase: DI49_2945; glutamate N-acetyltransferase / amino-acid N-acetyltransferase: DI49_4151.
(2) N-Acetyl-L-glutamate => N-Acetyl-L-glutamate 5-phosphate. ATP + N-Acetyl-L-glutamate <=> ADP + N-Acetyl-L-glutamate 5-phosphate (R02649, EC 2.7.2.8). Catalysed by N-acetyl-gamma-glutamyl-phosphate reductase / acetylglutamate kinase: DI49_1473.
(3) N-Acetyl-L-glutamate 5-phosphate => N-Acetyl-L-glutamate 5-semialdehyde. N-Acetyl-L-glutamate 5-semialdehyde + Orthophosphate + NADP+ <=> N-Acetyl-L-glutamate 5-phosphate + NADPH + H+ (R03443, EC 1.2.1.38). Catalysed by N-acetyl-gamma-glutamyl-phosphate reductase / acetylglutamate kinase: DI49_1473.
(4) N-Acetyl-L-glutamate 5-semialdehyde => N-Acetylornithine. N-Acetylornithine + 2-Oxoglutarate <=> N-Acetyl-L-glutamate 5-semialdehyde + L-Glutamate (R02283, EC 2.6.1.11). Catalysed by acetylornithine aminotransferase: DI49_2268.
(5) N-Acetylornithine => L-Ornithine. N-Acetylornithine + L-Glutamate <=> L-Ornithine + N-Acetyl-L-glutamate (R02282, EC 2.3.1.35). Catalysed by glutamate N-acetyltransferase / amino-acid N-acetyltransferase: DI49_4151.

Reaction sequence 9:
(1) D-Fructose 6-phosphate + D-Glyceraldehyde 3-phosphate <=> D-Erythrose 4-phosphate + D-Xylulose 5-phosphate (R01067, EC 2.2.1.1). Catalysed by transketolase: DI49_1148, DI49_5526.
(2) D-Erythrose 4-phosphate + D-Fructose 6-phosphate <=> Sedoheptulose 7-phosphate + D-Glyceraldehyde 3-phosphate. Sedoheptulose 7-phosphate + D-Glyceraldehyde 3-phosphate <=> D-Erythrose 4-phosphate + D-Fructose 6-phosphate (R08575, EC 2.2.1.2). Catalysed by transaldolase: DI49_2006, DI49_3854.
(3) Sedoheptulose 7-phosphate + D-Glyceraldehyde 3-phosphate <=> D-Ribose 5-phosphate + D-Xylulose 5-phosphate (R01641, EC 2.2.1.1). Catalysed by transketolase: DI49_1148, DI49_5526.
(4) D-Xylulose 5-phosphate <=> D-Ribulose 5-phosphate. D-Ribulose 5-phosphate <=> D-Xylulose 5-phosphate (R01529, EC 5.1.3.1). Catalysed by ribulose-phosphate 3-epimerase: DI49_2901.
(5) D-Ribulose 5-phosphate <=> D-Ribose 5-phosphate. D-Ribose 5-phosphate <=> D-Ribulose 5-phosphate (R01056, EC 5.3.1.6). Catalysed by ribose 5-phosphate isomerase A: DI49_4933.

Reaction sequence 10:
(1) Oxaloacetate + Acetyl-CoA => Citrate. Citrate + CoA <=> Acetyl-CoA + H2O + Oxaloacetate (R00351, EC 2.3.3.1). Catalysed by citrate synthase: DI49_0754, DI49_4735, DI49_5456.
(2) Citrate => Isocitrate. Citrate <=> cis-Aconitate + H2O (R01325, EC 4.2.1.3). Catalysed by aconitate hydratase: DI49_3809. Then: Isocitrate <=> cis-Aconitate + H2O (R01900, EC 4.2.1.3). Catalysed by aconitate hydratase: DI49_3809. Alternatively: Citrate <=> Isocitrate (R01324, EC 4.2.1.3). Catalysed by aconitate hydratase: DI49_3809.
(3) Isocitrate => 2-Oxoglutarate. Isocitrate + NADP+ <=> Oxalosuccinate + NADPH + H+ (R01899, EC 1.1.1.42). Catalysed by isocitrate dehydrogenase: DI49_0998, DI49_3691, DI49_4726. Then: Oxalosuccinate <=> 2-Oxoglutarate + CO2 (R00268, EC 1.1.1.42). Catalysed by isocitrate dehydrogenase: DI49_0998, DI49_3691, DI49_4726. Alternatively: Isocitrate + NADP+ <=> 2-Oxoglutarate + CO2 + NADPH + H+ (R00267, EC 1.1.1.42). Catalysed by isocitrate dehydrogenase: DI49_0998, DI49_3691, DI49_4726. Alternatively: Isocitrate + NAD+ <=> 2-Oxoglutarate + CO2 + NADH + H+ (R00709, EC 1.1.1.41). Catalysed by isocitrate dehydrogenase (NAD+): DI49_4692, DI49_4971.

Reaction sequence 11:
(1) 3-Phospho-D-glycerate <=> 3-Phosphonooxypyruvate. 3-Phospho-D-glycerate + NAD+ <=> 3-Phosphonooxypyruvate + NADH + H+ (R01513, EC 1.1.1.95). Catalysed by D-3-phosphoglycerate dehydrogenase / 2-oxoglutarate reductase: DI49_1486, DI49_2710.
(2) 3-Phosphonooxypyruvate <=> O-Phospho-L-serine. O-Phospho-L-serine + 2-Oxoglutarate <=> 3-Phosphonooxypyruvate + L-Glutamate (R04173, EC 2.6.1.52). Catalysed by phosphoserine aminotransferase: DI49_5016.
(3) O-Phospho-L-serine => L-Serine. O-Phospho-L-serine + H2O <=> L-Serine + Orthophosphate (R00582, EC 3.1.3.3). Catalysed by phosphoserine phosphatase: DI49_2175.

Reaction sequence 12:
(1) Chorismate <=> Prephenate (R01715, EC 5.4.99.5). Catalysed by chorismate mutase: DI49_5513.
(2) Prephenate => Phenylpyruvate. Prephenate <=> Phenylpyruvate + H2O + CO2 (R01373, EC 4.2.1.51). Catalysed by prephenate dehydratase: DI49_4434.
(3) Phenylpyruvate => L-Phenylalanine. L-Phenylalanine + 2-Oxoglutarate <=> Phenylpyruvate + L-Glutamate (R00694, EC 2.6.1.1, 2.6.1.5, 2.6.1.57, 2.6.1.9). Catalysed by histidinol-phosphate aminotransferase: DI49_2670; aromatic amino acid aminotransferase I / 2-aminoadipate transaminase: DI49_1777; aspartate aminotransferase, cytoplasmic: DI49_3555; aspartate aminotransferase, mitochondrial: DI49_3270.

Reaction sequence 13:
(1) Chorismate => Prephenate. Reaction R01715 (DI49_5513), as in step 1 of reaction sequence 12.
(2) Prephenate => 3-(4-Hydroxyphenyl)pyruvate. Prephenate + NADP+ <=> 3-(4-Hydroxyphenyl)pyruvate + CO2 + NADPH + H+ (R01730, EC 1.3.1.13). Catalysed by prephenate dehydrogenase (NADP+): DI49_1194.
(3) 3-(4-Hydroxyphenyl)pyruvate => L-Tyrosine. L-Tyrosine + 2-Oxoglutarate <=> 3-(4-Hydroxyphenyl)pyruvate + L-Glutamate (R00734, EC 2.6.1.1, 2.6.1.5, 2.6.1.57, 2.6.1.9). Catalysed by histidinol-phosphate aminotransferase: DI49_2670; aromatic amino acid aminotransferase I / 2-aminoadipate transaminase: DI49_1777; aspartate aminotransferase, cytoplasmic: DI49_3555; aspartate aminotransferase, mitochondrial: DI49_3270.

Reaction sequence 14:
(1) L-Glutamate => L-Glutamyl 5-phosphate. ATP + L-Glutamate <=> ADP + L-Glutamyl 5-phosphate (R00239, EC 2.7.2.11). Catalysed by glutamate 5-kinase: DI49_0477, DI49_2439.
(2) L-Glutamyl 5-phosphate => L-Glutamate 5-semialdehyde. L-Glutamate 5-semialdehyde + Orthophosphate + NADP+ <=> L-Glutamyl 5-phosphate + NADPH + H+ (R03313, EC 1.2.1.41). Catalysed by glutamate-5-semialdehyde dehydrogenase: DI49_5140.
(3) L-Glutamate 5-semialdehyde => (S)-1-Pyrroline-5-carboxylate. L-Glutamate 5-semialdehyde <=> (S)-1-Pyrroline-5-carboxylate + H2O (R03314). Non-enzymatic.
(4) (S)-1-Pyrroline-5-carboxylate => L-Proline. L-Proline + NADP+ <=> (S)-1-Pyrroline-5-carboxylate + NADPH + H+ (R01251, EC 1.5.1.2). Catalysed by pyrroline-5-carboxylate reductase: DI49_1421.

Reaction sequence 15:
(1) Carbamoyl phosphate + L-Ornithine => L-Citrulline. Carbamoyl phosphate + L-Ornithine <=> Orthophosphate + L-Citrulline (R01398, EC 2.1.3.3). Catalysed by ornithine carbamoyltransferase: DI49_2932.
(2) L-Citrulline + L-Aspartate => N-(L-Arginino)succinate. ATP + L-Citrulline + L-Aspartate <=> AMP + Diphosphate + N-(L-Arginino)succinate (R01954, EC 6.3.4.5). Catalysed by argininosuccinate synthase: DI49_2346.
(3) N-(L-Arginino)succinate => L-Arginine + Fumarate. N-(L-Arginino)succinate <=> Fumarate + L-Arginine (R01086, EC 4.3.2.1). Catalysed by argininosuccinate lyase: DI49_2425.

Reaction sequence 16:
(1) L-Serine + L-Homocysteine => L-Cystathionine. L-Serine + L-Homocysteine <=> L-Cystathionine + H2O (R01290, EC 4.2.1.22). Catalysed by cystathionine beta-synthase: DI49_2118.
(2) L-Cystathionine => L-Cysteine. L-Cystathionine + H2O <=> L-Cysteine + Ammonia + 2-Oxobutanoate (R01001, EC 4.4.1.1). Catalysed by cystathionine gamma-lyase: DI49_0048.

Reaction sequence 17 (genes listed for only part of it):
(1) D-Ribulose 5-phosphate + Formaldehyde <=> D-arabino-Hex-3-ulose 6-phosphate. Reaction R05338. No gene is listed for this step.
(2) D-arabino-Hex-3-ulose 6-phosphate <=> D-Fructose 6-phosphate. Reaction R05339. No gene is listed for this step.
(3) D-Fructose 6-phosphate <=> D-Fructose 1,6-bisphosphate. ATP + D-Fructose 6-phosphate <=> ADP + D-Fructose 1,6-bisphosphate (R00756, EC 2.7.1.11). Catalysed by 6-phosphofructokinase 1: DI49_2204, DI49_4289.
(4) D-Fructose 1,6-bisphosphate <=> D-Glyceraldehyde 3-phosphate. D-Fructose 1,6-bisphosphate <=> Glycerone phosphate + D-Glyceraldehyde 3-phosphate (R01068, EC 4.1.2.13). Catalysed by fructose-bisphosphate aldolase, class II: DI49_3314.

Further reactions:
* L-Threonine => 2-Oxobutanoate. L-Threonine <=> 2-Oxobutanoate + Ammonia (R00996, EC 4.3.1.19). Catalysed by threonine dehydratase: DI49_1490.
* L-Methionine => S-Adenosyl-L-methionine. Orthophosphate + Diphosphate + S-Adenosyl-L-methionine <=> ATP + L-Methionine + H2O (R00177, EC 2.5.1.6). Catalysed by S-adenosylmethionine synthetase: DI49_0665, DI49_3697.
* L-Arginine => L-Ornithine + Urea. L-Arginine + H2O <=> L-Ornithine + Urea (R00551, EC 3.5.3.1). Catalysed by arginase: DI49_5352.
* O-Phospho-L-homoserine => L-Threonine. O-Phospho-L-homoserine + H2O <=> L-Threonine + Orthophosphate (R01466, EC 4.2.3.1). Catalysed by threonine synthase: DI49_0801.
* D-erythro-3-Methylmalate => 2-Oxobutanoate. 2-Oxobutanoate + CO2 + NADH + H+ <=> D-erythro-3-Methylmalate + NAD+ (R00994, EC 1.1.1.85). Catalysed by 3-isopropylmalate dehydrogenase: DI49_0736.
* L-Arogenate => L-Phenylalanine. L-Arogenate <=> L-Phenylalanine + H2O + CO2 (R00691, EC 4.2.1.51). Catalysed by prephenate dehydratase: DI49_4434.
* O-Acetyl-L-serine + Hydrogen sulfide => L-Cysteine. O-Acetyl-L-serine + Hydrogen sulfide <=> L-Cysteine + Acetate (R00897, EC 2.5.1.47). Catalysed by cysteine synthase: DI49_1976; O-acetylhomoserine/O-acetylserine sulfhydrylase: DI49_3807.
* D-Ribose 5-phosphate => 5-Phospho-alpha-D-ribose 1-diphosphate. ATP + D-Ribose 5-phosphate <=> AMP + 5-Phospho-alpha-D-ribose 1-diphosphate (R01049, EC 2.7.6.1). Catalysed by ribose-phosphate pyrophosphokinase: DI49_0115, DI49_1505, DI49_2343, DI49_3201, DI49_4837.
* Pyruvate => Oxaloacetate. ATP + Pyruvate + HCO3- <=> ADP + Orthophosphate + Oxaloacetate (R00344, EC 6.4.1.1). Catalysed by pyruvate carboxylase: DI49_1244, DI49_1907.
* 3-Methyl-2-oxobutanoic acid => alpha-Isopropylmalate. alpha-Isopropylmalate + CoA <=> Acetyl-CoA + 3-Methyl-2-oxobutanoic acid + H2O (R01213, EC 2.3.3.13). Catalysed by 2-isopropylmalate synthase: DI49_4627, DI49_4944.
* alpha-Isopropylmalate => (2R,3S)-3-Isopropylmalate. (2R,3S)-3-Isopropylmalate <=> alpha-Isopropylmalate (R10170, EC 4.2.1.33). Catalysed by 3-isopropylmalate dehydratase: DI49_1958.
* (2R,3S)-3-Isopropylmalate => 4-Methyl-2-oxopentanoate. (2R,3S)-3-Isopropylmalate + NAD+ <=> 4-Methyl-2-oxopentanoate + CO2 + NADH + H+ (R10052, EC 1.1.1.85). Catalysed by 3-isopropylmalate dehydrogenase: DI49_0736.
* L-Aspartate <=> Oxaloacetate. L-Aspartate + 2-Oxoglutarate <=> Oxaloacetate + L-Glutamate (R00355, EC 2.6.1.1). Catalysed by aspartate aminotransferase, cytoplasmic: DI49_3555; aspartate aminotransferase, mitochondrial: DI49_3270.
* L-Aspartate => L-Asparagine. ATP + L-Aspartate + L-Glutamine + H2O <=> AMP + Diphosphate + L-Asparagine + L-Glutamate (R00578, EC 6.3.5.4). Catalysed by asparagine synthase (glutamine-hydrolysing): DI49_2086, DI49_5589.
* L-Glutamate => L-Glutamine. ATP + L-Glutamate + Ammonia <=> ADP + Orthophosphate + L-Glutamine (R00253, EC 6.3.1.2). Catalysed by glutamine synthetase: DI49_5493.
* L-Threonine <=> Glycine. L-Threonine <=> Glycine + Acetaldehyde (R00751, EC 4.1.2.48). Catalysed by threonine aldolase: DI49_1348.
* Glycine <=> L-Serine. 5,10-Methylenetetrahydrofolate + Glycine + H2O <=> Tetrahydrofolate + L-Serine (R00945, EC 2.1.2.1). Catalysed by glycine hydroxymethyltransferase: DI49_1288, DI49_3586.
* L-Serine => Pyruvate. L-Serine <=> Pyruvate + Ammonia (R00220, EC 4.3.1.19). Catalysed by threonine dehydratase: DI49_1490.
* L-2-Aminoadipate => L-2-Aminoadipate 6-semialdehyde. L-2-Aminoadipate 6-semialdehyde + NADP+ + AMP + Diphosphate <=> L-2-Aminoadipate + NADPH + H+ + ATP (R11679, EC 1.2.1.95). Catalysed by L-2-aminoadipate reductase: DI49_1147.
* 2-Oxoglutarate <=> L-Glutamate. L-Alanine + 2-Oxoglutarate <=> Pyruvate + L-Glutamate (R00258, EC 2.6.1.2). Catalysed by alanine transaminase: DI49_0306, DI49_3616.
* (S)-1-Pyrroline-5-carboxylate => L-Proline. L-Proline + NAD+ <=> (S)-1-Pyrroline-5-carboxylate + NADH + H+ (R01248, EC 1.5.1.2). Catalysed by pyrroline-5-carboxylate reductase: DI49_1421.
* O-Phospho-L-serine => L-Cysteine. O-Phospho-L-serine + Hydrogen sulfide <=> L-Cysteine + Orthophosphate (R07274, EC 2.5.1.47). Catalysed by cysteine synthase: DI49_1976.
* L-Histidinol => L-Histidine. L-Histidinol + 2 NAD+ + H2O <=> L-Histidine + 2 NADH + 2 H+ (R01158, EC 1.1.1.23). Catalysed by phosphoribosyl-ATP pyrophosphohydrolase / phosphoribosyl-AMP cyclohydrolase / histidinol dehydrogenase: DI49_0725.
* L-Leucine <=> 4-Methyl-2-oxopentanoate. L-Leucine + 2-Oxoglutarate <=> 4-Methyl-2-oxopentanoate + L-Glutamate (R01090, EC 2.6.1.42). Catalysed by branched-chain amino acid aminotransferase: DI49_2613, DI49_3156.

Other genes on the map:
* DI49_0907: GLT1-like protein [K00264; EC 1.4.1.14]

This pathway is Biosynthesis of amino acids - Saccharomyces eubayanus.
KEGG pathway seub01230
Class: Pathway map

This map presents a modular architecture of the biosynthesis pathways of twenty amino acids, which may be viewed as consisting of the core part and its extensions. The core part is the KEGG module for conversion of three-carbon compounds from glyceraldehyde-3P to pyruvate, together with the pathways around serine and glycine. This KEGG module is the most conserved one in the KEGG MODULE database and is found in almost all the completely sequenced genomes. The extensions are the pathways containing the reaction modules RM001, RM033, RM032, and RM002 for biosynthesis of branched-chain amino acids (left) and basic amino acids (bottom), and the pathways for biosynthesis of histidine and aromatic amino acids (top right). It is interesting to note that the so-called essential amino acids that cannot be synthesized in human and other organisms generally appear in these extensions. Furthermore, the bottom extension of basic amino acids appears to be most divergent containing multiple pathways for lysine biosynthesis and multiple gene sets for arginine biosynthesis.

Modules complete in this genome:
* Valine/isoleucine biosynthesis, pyruvate => valine / 2-oxobutanoate => isoleucine (M00019)
* Serine biosynthesis, glycerate-3P => serine (M00020)
* Shikimate pathway, phosphoenolpyruvate + erythrose-4P => chorismate (M00022)
* Tryptophan biosynthesis, chorismate => tryptophan (M00023)
* Phenylalanine biosynthesis, chorismate => phenylpyruvate => phenylalanine (M00024)
* Tyrosine biosynthesis, chorismate => HPP => tyrosine (M00025)
* Histidine biosynthesis, PRPP => histidine (M00026)
* Ornithine biosynthesis, glutamate => ornithine (M00028)
* Lysine biosynthesis, AAA pathway, 2-oxoglutarate => 2-aminoadipate => lysine (M00030)
* Cysteine biosynthesis, homocysteine + serine => cysteine (M00338)
* Citrate cycle, first carbon oxidation, oxaloacetate => 2-oxoglutarate (M00010)
* Glycolysis, core module involving three-carbon compounds (M00002)
* PRPP biosynthesis, ribose-5P => PRPP (M00005)
* Lysine biosynthesis, 2-oxoglutarate => 2-oxoadipate (M00433)
* Pentose phosphate pathway, non-oxidative phase, fructose-6P => ribose-5P (M00007)
* Proline biosynthesis, glutamate => proline (M00015)
* Methionine biosynthesis, aspartate => homoserine => methionine (M00017)
* Threonine biosynthesis, aspartate => homoserine => threonine (M00018)
* Isoleucine biosynthesis, threonine => 2-oxobutanoate => isoleucine (M00570)
* Leucine biosynthesis, 2-oxoisovalerate => 2-oxoisocaproate (M00432)
* Arginine biosynthesis, ornithine => arginine (M00844)
